One subsystem of SRR9275234.asm1 (Gibbons-Lab/2021_microbiome_course_data), a genome-scale metabolic model of an organism or community that the file does not name: 5 reactions and 7 genes.
The model file names no subsystems; reactions are grouped by the subsystem or pathway that their identifiers have in BiGG, VMH, KEGG or MetaCyc, so a group may be only a fragment of its pathway.

1. Acyl-CoA dehydrogenase (butanoyl-CoA), EC 1.3.1.44, 1.3.1.9, 1.3.99.2
   Crotonoyl-CoA + H+ + Nicotinamide adenine dinucleotide - reduced -> Butanoyl-CoA + Nicotinamide adenine dinucleotide  (cytosol)
   Genes: k141_152_30

2. Acyl-CoA dehydrogenase (hexanoyl-CoA), EC 1.3.1.44
   H+ + Trans-Hex-2-enoyl-CoA + Nicotinamide adenine dinucleotide - reduced <-> Hexanoyl-CoA (n-C6:0CoA) + Nicotinamide adenine dinucleotide  (cytosol)
   Genes: k141_152_30

3. Acyl-CoA dehydrogenase (octanoyl-CoA), EC 1.3.99.3
   Nicotinamide adenine dinucleotide + Octanoyl-CoA (n-C8:0CoA) <-> H+ + Nicotinamide adenine dinucleotide - reduced + Trans-Oct-2-enoyl-CoA  (cytosol)
   Genes: k141_152_30

4. Fatty acid  CoA ligase  tetradecanoate
   ATP + Coenzyme A + Tetradecanoate (n-C14:0) -> AMP + Diphosphate + Tetradecanoyl-CoA (n-C14:0CoA)  (cytosol)
   Genes: k141_162_7 or k141_162_8 or k141_202_38 or k141_57_4 or k141_648_4 or k141_797_1

5. Acyl-CoA dehydrogenase (tetradecanoyl-CoA), EC 1.3.99.3
   Nicotinamide adenine dinucleotide + Tetradecanoyl-CoA (n-C14:0CoA) <-> H+ + Nicotinamide adenine dinucleotide - reduced + Trans-Tetradec-2-enoyl-CoA  (cytosol)
   Genes: k141_152_30

Genes: k141_152_30, k141_162_7, k141_162_8, k141_202_38, k141_57_4, k141_648_4, k141_797_1

Subsystem: Fatty Acid Degradation